Organism: Homo sapiens
Category: Metabolite Pathway / Metabolic

Description
A triglyceride (TG, triacylglycerol, TAG, or triacylglyceride) is an ester derived from glycerol and three fatty acids. Triglycerides are the main constituents of body fat in humans and other animals, as well as vegetable fat. They are also present in the blood to enable the bidirectional transference of adipose fat and blood glucose from the liver, and are a major component of human skin oils. (Wikipedia) De novo biosynthesis of triglycerides is also known as the phosphatidic acid pathway, and it is mainly associated with the liver and adipose tissue. All membrane-localized enzymes are coloured dark green in the image. First, dihydroxyacetone phosphate (or glycerone phosphate) from glycolysis is used by the cytosolic enzyme glycerol-3-phosphate dehydrogenase [NAD(+)] to synthesize sn-glycerol 3-phosphate. Second, the mitochondrial outer membrane enzyme glycerol-3-phosphate acyltransferase esterifies an acyl-group to the sn-1 position of sn-glycerol 3-phosphate to form 1-acyl-sn-glycerol 3-phosphate (lysophosphatidic acid or LPA). The next three steps are localized to the endoplasmic reticulum membrane. The enzyme 1-acyl-sn-glycerol-3-phosphate acyltransferase converts LPA into phosphatidic acid (1,2-diacyl-sn-glycerol 3-phosphate) by esterifying an acyl-group to the sn-2 position of the glycerol backbone. Next, magnesium-dependent phosphatidate phosphatase catalyzes the conversion of phosphatidic acid into diacylglycerol. Last, the enzyme diacylglycerol O-acyltransferase synthesizes triacylglycerol from diacylglycerol and a fatty acyl-CoA.

Proteins
Glycerol-3-phosphate acyltransferase 1, mitochondrial (GPAM, Q9HCL2); Glycerol-3-phosphate dehydrogenase [NAD(+)], cytoplasmic (GPD1, P21695); 1-acyl-sn-glycerol-3-phosphate acyltransferase alpha (AGPAT1, Q99943); Diacylglycerol O-acyltransferase 1 (DGAT1, O75907); Phosphatidate phosphatase LPIN1 (LPIN1, Q14693)

Metabolites
Coenzyme A; DG(20:5(5Z,8Z,11Z,14Z,17Z)/16:1(9Z)/0:0); Dihydroxyacetone phosphate; Eicosapentaenoyl-CoA; Glycerol 3-phosphate; Hydrogen Ion; LPA(20:5(5Z,8Z,11Z,14Z,17Z)/0:0); NAD; NADH; PA(20:5(5Z,8Z,11Z,14Z,17Z)/16:1(9Z)); Palmitoleyl-CoA; Phosphate; TG(20:5(5Z,8Z,11Z,14Z,17Z)/16:1(9Z)/20:5(5Z,8Z,11Z,14Z,17Z)); Water

Steps
1. NADH + Dihydroxyacetone phosphate + Hydrogen Ion => NAD + Glycerol 3-phosphate; enzyme: Glycerol-3-phosphate dehydrogenase [NAD(+)], cytoplasmic (GPD1)
2. Eicosapentaenoyl-CoA + Glycerol 3-phosphate => Coenzyme A + LPA(20:5(5Z,8Z,11Z,14Z,17Z)/0:0); enzyme: Glycerol-3-phosphate acyltransferase 1, mitochondrial (GPAM)
3. Palmitoleyl-CoA + LPA(20:5(5Z,8Z,11Z,14Z,17Z)/0:0) => Coenzyme A + PA(20:5(5Z,8Z,11Z,14Z,17Z)/16:1(9Z)); enzyme: 1-acyl-sn-glycerol-3-phosphate acyltransferase alpha (AGPAT1)
4. Water + PA(20:5(5Z,8Z,11Z,14Z,17Z)/16:1(9Z)) => Phosphate + DG(20:5(5Z,8Z,11Z,14Z,17Z)/16:1(9Z)/0:0); enzyme: Phosphatidate phosphatase LPIN1 (LPIN1)
5. Eicosapentaenoyl-CoA + DG(20:5(5Z,8Z,11Z,14Z,17Z)/16:1(9Z)/0:0) => Coenzyme A + TG(20:5(5Z,8Z,11Z,14Z,17Z)/16:1(9Z)/20:5(5Z,8Z,11Z,14Z,17Z)); enzyme: Diacylglycerol O-acyltransferase 1 (DGAT1)

Linked pathways
Glycolysis via Dihydroxyacetone phosphate

References
PMID 18238778, PMID 21873652, PMID 16214399, PMID 8944226, PMID 24549054, PMID 7772607, PMID 14702039, PMID 17974005

Pathway: De Novo Triacylglycerol Biosynthesis TG(20:5(5Z,8Z,11Z,14Z,17Z)/16:1(9Z)/20:5(5Z,8Z,11Z,14Z,17Z)) (SMP0026035, PW026910)